Glycerolipid metabolism in an organism or community that the file does not name
Subsystem of bin36.mdl (vicru93/Community-scale-metabolic-modelling-in-AD), a genome-scale metabolic model of an organism or community that the file does not name. It holds 3 reactions and 8 genes.
The model file names no subsystems; reactions are grouped by the subsystem or pathway that their identifiers have in BiGG, VMH, KEGG or MetaCyc, so a group may be only a fragment of its pathway.

1. glycerol:NAD+ 2-oxidoreductase (rxn00762_c0), EC 1.1.1.6
   NAD + Glycerol <-> NADH + H+ + Glycerone  (cytosol)
   Genes: bin36_SPAdes_re-assembly_contigs.fa_assembly.RAST.CDS.110 and bin36_SPAdes_re-assembly_contigs.fa_assembly.RAST.CDS.110_mRNA
   Rhea 13772; KEGG R01034; MetaNetX MNXR100326

2. ATP:glycerol 3-phosphotransferase (rxn00615_c0), EC 2.7.1.30
   ATP + Glycerol -> ADP + H+ + Glycerol-3-phosphate  (cytosol)
   Genes: bin36_SPAdes_re-assembly_contigs.fa_assembly.RAST.CDS.2112_mRNA and bin36_SPAdes_re-assembly_contigs.fa_assembly.RAST.CDS.2112
   Rhea 21647; KEGG R00847; MetaNetX MNXR100348

3. Glycerol:NAD+ oxidoreductase (rxn00763_c0), EC 1.1.1.21, 1.1.1.72, 1.1.1.-, 1.1.1.1
   NAD + Glycerol <-> NADH + H+ + D-Glyceraldehyde  (cytosol)
   Genes: bin36_SPAdes_re-assembly_contigs.fa_assembly.RAST.CDS.2675_mRNA and bin36_SPAdes_re-assembly_contigs.fa_assembly.RAST.CDS.2675 and bin36_SPAdes_re-assembly_contigs.fa_assembly.RAST.CDS.519 and bin36_SPAdes_re-assembly_contigs.fa_assembly.RAST.CDS.519_mRNA
   Rhea 30030; KEGG R01036; MetaNetX MNXR95709